Caulo (uditakankananonononono/mega27-02-virtual-cell): Transport, Inner Membrane (part 1 of 2)
Organism: an organism or community that the file does not name
232 reactions and 91 genes.
The model file names no subsystems; reactions are grouped by the subsystem or pathway that their identifiers have in BiGG, VMH, KEGG or MetaCyc, so a group may be only a fragment of its pathway.

- 1,2-Diacyl-sn-glycerol (ditetradecanoyl, n-C14:0) [periplasm] → 1,2-Diacyl-sn-glycerol (ditetradecanoyl, n-C14:0) [cytosol]. 1,2 diacylglycerol transport via flipping (periplasm to cytoplasm, n-C14:0), no gene assigned.
- 1,2-Diacyl-sn-glycerol (dihexadecanoyl, n-C16:0) [periplasm] → 1,2-Diacyl-sn-glycerol (dihexadecanoyl, n-C16:0) [cytosol]. 1,2 diacylglycerol transport via flipping (periplasm to cytoplasm, n-C16:0), no gene assigned.
- 1,2-Diacyl-sn-glycerol (dioctadecanoyl, n-C18:0) [periplasm] → 1,2-Diacyl-sn-glycerol (dioctadecanoyl, n-C18:0) [cytosol]. 1,2 diacylglycerol transport via flipping (periplasm to cytoplasm, n-C18:0), no gene assigned.
- 1,2-Diacyl-sn-glycerol (dioctadec-11-enoyl, n-C18:1) [periplasm] → 1,2-Diacyl-sn-glycerol (dioctadec-11-enoyl, n-C18:1) [cytosol]. 1,2 diacylglycerol transport via flipping (periplasm to cytoplasm, n-C18:1), no gene assigned.
- 2,5-diketo-D-gluconate [periplasm] + H+ [periplasm] → 2,5-diketo-D-gluconate [cytosol] + H+ [cytosol]. 2 5 diketo D gluconate transport via proton symport  reversible  periplasm, no gene assigned.
- 2-dodecanoyl-sn-glycerol 3-phosphate [periplasm] → 2-dodecanoyl-sn-glycerol 3-phosphate [cytosol]. 2-Acyl-sn-glycero-3-phosphatidate (n-C12:0) transporter via facilitated diffusion (periplasm), no gene assigned.
- 2-tetradec-7-enoyl-sn-glycerol 3-phosphate [periplasm] → 2-tetradec-7-enoyl-sn-glycerol 3-phosphate [cytosol]. 2-Acyl-sn-glycero-3-phosphatidate (n-C14:1) transporter via facilitated diffusion (periplasm), no gene assigned.
- 2-hexadec-9-enoyl-sn-glycerol 3-phosphate [periplasm] → 2-hexadec-9-enoyl-sn-glycerol 3-phosphate [cytosol]. 2-Acyl-sn-glycero-3-phosphatidate (n-C16:1) transporter via facilitated diffusion (periplasm), no gene assigned.
- 2-Acyl-sn-glycero-3-phosphoethanolamine (n-C12:0) [periplasm] → 2-Acyl-sn-glycero-3-phosphoethanolamine (n-C12:0) [cytosol]. 2-Acyl-sn-glycero-3-phosphoethanolamine (n-C12:0) transporter via facilitated diffusion (periplasm), no gene assigned.
- 2-Acyl-sn-glycero-3-phosphoethanolamine (n-C14:0) [periplasm] → 2-Acyl-sn-glycero-3-phosphoethanolamine (n-C14:0) [cytosol]. 2-Acyl-sn-glycero-3-phosphoethanolamine (n-C14:0) transporter via facilitated diffusion (periplasm), no gene assigned.
- 2-Acyl-sn-glycero-3-phosphoethanolamine (n-C14:1) [periplasm] → 2-Acyl-sn-glycero-3-phosphoethanolamine (n-C14:1) [cytosol]. 2-Acyl-sn-glycero-3-phosphoethanolamine (n-C14:1) transporter via facilitated diffusion (periplasm), no gene assigned.
- 2-Acyl-sn-glycero-3-phosphoethanolamine (n-C16:1) [periplasm] → 2-Acyl-sn-glycero-3-phosphoethanolamine (n-C16:1) [cytosol]. 2-Acyl-sn-glycero-3-phosphoethanolamine (n-C16:1) transporter via facilitated diffusion (periplasm), no gene assigned.
- 2-Acyl-sn-glycero-3-phosphoethanolamine (n-C18:1) [periplasm] → 2-Acyl-sn-glycero-3-phosphoethanolamine (n-C18:1) [cytosol]. 2-Acyl-sn-glycero-3-phosphoethanolamine (n-C18:1) transporter via facilitated diffusion (periplasm), no gene assigned.
- 2-Acyl-sn-glycero-3-phosphoglycerol (n-C12:0) [periplasm] → 2-Acyl-sn-glycero-3-phosphoglycerol (n-C12:0) [cytosol]. 2-Acyl-sn-glycero-3-phosphoglycerol (n-C12:0) transporter via facilitated diffusion (periplasm), no gene assigned.
- 2-Acyl-sn-glycero-3-phosphoglycerol (n-C14:0) [periplasm] → 2-Acyl-sn-glycero-3-phosphoglycerol (n-C14:0) [cytosol]. 2-Acyl-sn-glycero-3-phosphoglycerol (n-C14:0) transporter via facilitated diffusion (periplasm), no gene assigned.
- 2-Acyl-sn-glycero-3-phosphoglycerol (n-C14:1) [periplasm] → 2-Acyl-sn-glycero-3-phosphoglycerol (n-C14:1) [cytosol]. 2-Acyl-sn-glycero-3-phosphoglycerol (n-C14:1) transporter via facilitated diffusion (periplasm), no gene assigned.
- 2-Acyl-sn-glycero-3-phosphoglycerol (n-C16:1) [periplasm] → 2-Acyl-sn-glycero-3-phosphoglycerol (n-C16:1) [cytosol]. 2-Acyl-sn-glycero-3-phosphoglycerol (n-C16:1) transporter via facilitated diffusion (periplasm), no gene assigned.
- 2-Acyl-sn-glycero-3-phosphoglycerol (n-C18:0) [periplasm] → 2-Acyl-sn-glycero-3-phosphoglycerol (n-C18:0) [cytosol]. 2-Acyl-sn-glycero-3-phosphoglycerol (n-C18:0) transporter via facilitated diffusion (periplasm), no gene assigned.
- 2-Acyl-sn-glycero-3-phosphoglycerol (n-C18:1) [periplasm] → 2-Acyl-sn-glycero-3-phosphoglycerol (n-C18:1) [cytosol]. 2-Acyl-sn-glycero-3-phosphoglycerol (n-C18:1) transporter via facilitated diffusion (periplasm), no gene assigned.
- 2-Oxobutanoate [periplasm] + H+ [periplasm] → 2-Oxobutanoate [cytosol] + H+ [cytosol]. 2-oxobutanoate transport out via proton symport (periplasm), no gene assigned.
- 3,4-Dihydroxy-trans-cinnamate [periplasm] ⇌ 3,4-Dihydroxy-trans-cinnamate [cytosol]. DHCINM transport via diffusion   periplasm, no gene assigned.
- 3-Oxoadipate [periplasm] + H+ [periplasm] → 3-Oxoadipate [cytosol] + H+ [cytosol]. 3OXOADPt LPAREN pp RPAREN, encoded by CCNA_01031.
- 4-aminobenzoyl-glutamate [periplasm] + H+ [periplasm] → 4-aminobenzoyl-glutamate [cytosol] + H+ [cytosol]. P-aminobenzoyl glutamate:H+ symporter, encoded by CCNA_00782.
- 4-Hydroxybenzoate [cytosol] + H+ [periplasm] → 4-Hydroxybenzoate [periplasm] + H+ [cytosol]. 4-hydroxybenzoate transport out via antiporter, encoded by CCNA_03830.
- 4 Oxopentanoate [periplasm] + Sodium [periplasm] → 4 Oxopentanoate [cytosol] + Sodium [cytosol]. 4 Oxopentanoate transport via Na symport, no gene assigned.
- 6-Hydroxynicotinate [periplasm] + H+ [periplasm] → 6-Hydroxynicotinate [cytosol] + H+ [cytosol]. 6 Hydroxy Nicotinic acid transport via proton symport  periplasm, encoded by CCNA_02439.
- N-Acetyl-D-glucosamine [periplasm] + Phosphoenolpyruvate [cytosol] → N-Acetyl-D-glucosamine 6-phosphate [cytosol] + Pyruvate [cytosol]. N-Acetyl-D-glucosamine transport via PEP:Pyr PTS  (periplasm), encoded by CCNA_00892 or (CCNA_00458 and CCNA_00892) or (CCNA_00572 and CCNA_00892).
- N-Acetyl-D-mannosamine [periplasm] + Phosphoenolpyruvate [cytosol] → N-Acetyl-D-mannosamine 6-phosphate [cytosol] + Pyruvate [cytosol]. N-acetyl-D-mannosamine transport via PTS  (periplasm), encoded by CCNA_00892.
- O-Acetyl-L-serine [cytosol] → O-Acetyl-L-serine [periplasm]. O-Acetyl-L-serine export via facilitated transport, encoded by CCNA_02651 or CCNA_03187.
- Acetate [periplasm] + 2 H+ [periplasm] → Acetate [cytosol] + 2 H+ [cytosol]. Acetate transport in via proton symport, encoded by CCNA_00664.
- Adenine [periplasm] + H+ [periplasm] → Adenine [cytosol] + H+ [cytosol]. Adenine transport via proton symport (reversible) (periplasm), encoded by CCNA_00186.
- 2-Aminoethylphosphonate [periplasm] + ATP [cytosol] + H2O [cytosol] → 2-Aminoethylphosphonate [cytosol] + ADP [cytosol] + H+ [cytosol] + Phosphate [cytosol]. AEP transport via ABC system periplasm, encoded by CCNA_00368 or CCNA_01586.
- 2-Oxoglutarate [periplasm] + H+ [periplasm] → 2-Oxoglutarate [cytosol] + H+ [cytosol]. 2-oxoglutarate reversible transport via symport (periplasm), encoded by CCNA_01031 or CCNA_01071.
- D-Alanyl-D-alanine [periplasm] + ATP [cytosol] + H2O [cytosol] → ADP [cytosol] + D-Alanyl-D-alanine [cytosol] + H+ [cytosol] + Phosphate [cytosol]. D-alanyl-D-alanine (DalaDala) transport via ABC system (periplasm), no gene assigned.
- D-Allose [periplasm] + ATP [cytosol] + H2O [cytosol] → ADP [cytosol] + D-Allose [cytosol] + H+ [cytosol] + Phosphate [cytosol]. D-allose transport via ABC system (periplasm), encoded by CCNA_00903 and CCNA_02401.
- Ampicillin [periplasm] → Ampicillin [cytosol]. Ampicilin transport  periplasm, no gene assigned.
- Agmatine [cytosol] + L-Arginine [periplasm] ⇌ Agmatine [periplasm] + L-Arginine [cytosol]. Arginine/agmatine antiport (periplasm), encoded by CCNA_03226.
- L-Ascorbate [periplasm] + Phosphoenolpyruvate [cytosol] → L-ascorbate-6-phosphate [cytosol] + Pyruvate [cytosol]. L-ascorbate transport via PEP:Pyr PTS (periplasm), encoded by CCNA_00892.
- Arsenate [periplasm] + H+ [periplasm] → Arsenate [cytosol] + H+ [cytosol]. Arsenate reversible transport via symport (periplasm), no gene assigned.
- L-Aspartate [periplasm] + 2 H+ [periplasm] → L-Aspartate [cytosol] + 2 H+ [cytosol]. Aspartate transport via proton symport (2 H) (periplasm), encoded by CCNA_00664.
- L-Aspartate [periplasm] ⇌ L-Aspartate [cytosol]. L-aspartate uptake via facillitated diffusion, no gene assigned.
- L-Aspartate [periplasm] + Succinate [cytosol] ⇌ L-Aspartate [cytosol] + Succinate [periplasm]. Succinate:aspartate antiporter (periplasm), no gene assigned.
- 2 H+ [periplasm] + Succinate [periplasm] → 2 H+ [cytosol] + Succinate [cytosol]. Succinate transport via proton symport (2 H) (periplasm), encoded by CCNA_00664.
- L-Aspartate [periplasm] + H+ [periplasm] → L-Aspartate [cytosol] + H+ [cytosol]. L-aspartate transport in via proton symport (periplasm), encoded by CCNA_01161.
- ATP [cytosol] + H2O [cytosol] + Bicarbonate [periplasm] → ADP [cytosol] + H+ [cytosol] + Bicarbonate [cytosol] + Phosphate [cytosol]. Bicarbonate transport via ABC system (periplasm), encoded by CCNA_00647.
- Butanol [periplasm] + H+ [periplasm] → Butanol [cytosol] + H+ [cytosol]. Butanol transport via proton symport (periplasm), no gene assigned.
- ATP [cytosol] + Butanesulfonate [periplasm] + H2O [cytosol] → ADP [cytosol] + Butanesulfonate [cytosol] + H+ [cytosol] + Phosphate [cytosol]. Butanesulfonate transport via ABC system (periplasm), encoded by CCNA_01907 or CCNA_01908 or CCNA_02717 or (CCNA_01907 and CCNA_01908) or (CCNA_01907 and CCNA_02718) or (CCNA_01908 and CCNA_02717).
- Butyrate (n-C4:0) [periplasm] + H+ [periplasm] → Butyrate (n-C4:0) [cytosol] + H+ [cytosol]. Butyrate transport via proton symport, reversible (periplasm), no gene assigned.
- Benzyl alcohol [periplasm] + H+ [periplasm] → Benzyl alcohol [cytosol] + H+ [cytosol]. Benzyl alcohol transport in via proton symport (periplasm), no gene assigned.
- Benzaldehyde [periplasm] + H+ [periplasm] → Benzaldehyde [cytosol] + H+ [cytosol]. Benzaldehyde transport in via proton symport (periplasm), no gene assigned.
- Benzoate [periplasm] + 2 H+ [periplasm] → Benzoate [cytosol] + 2 H+ [cytosol]. Benzoate transport in via proton symport  2H, encoded by CCNA_00664.
- Cadmium [cytosol] + H+ [periplasm] + Potassium [periplasm] → Cadmium [periplasm] + H+ [cytosol] + Potassium [cytosol]. Cadmium (Cd+2) transport out via proton antiport (periplasm), encoded by CCNA_00305 or CCNA_01261 or (CCNA_03218 and CCNA_03301).
- Choline [cytosol] + H+ [periplasm] → Choline [periplasm] + H+ [cytosol]. Choline transport via proton antiport (periplasm), encoded by CCNA_03556.
- N,N'-diacetylchitobiose [periplasm] + Phosphoenolpyruvate [cytosol] → Diacetylchitobiose-6-phosphate [cytosol] + Pyruvate [cytosol]. Chitobiose transport via PEP:Pyr PTS (periplasm), encoded by CCNA_00892.
- Trans-Cinnamate [cytosol] ⇌ Trans-Cinnamate [periplasm]. Cinnamic acid transport  diffusion  periplasm, no gene assigned.
- Chloramphenicol [periplasm] → Chloramphenicol [cytosol]. Chloramphenicol transport via diffusion  periplasm to cytosol, no gene assigned.
- CO2 [periplasm] ⇌ CO2 [cytosol]. CO2 transporter via diffusion (periplasm), spontaneous (no gene).
- Co2+ [cytosol] + H+ [periplasm] + Potassium [periplasm] → Co2+ [periplasm] + H+ [cytosol] + Potassium [cytosol]. Cobalt transport out via proton antiporter (periplasm), encoded by CCNA_00305 or CCNA_01261 or (CCNA_03218 and CCNA_03301).
- Coniferol [periplasm] ⇌ Coniferol [cytosol]. Conyferyl alcohol transport via diffusion   periplasm, no gene assigned.
- Creatine cytosol [periplasm] + H+ [periplasm] → Creatine cytosol [cytosol] + H+ [cytosol]. Creatine transport via proton symport  reversible  periplasm, encoded by CCNA_01031.
- L-Carnitine [periplasm] + H+ [periplasm] → L-Carnitine [cytosol] + H+ [cytosol]. L-carnitine outward transport (H+ antiport), encoded by CCNA_01031.
- ATP [cytosol] + Crotonobetaine [periplasm] + H2O [cytosol] → ADP [cytosol] + Crotonobetaine [cytosol] + H+ [cytosol] + Phosphate [cytosol]. Crotonobetaine transport via ABC system (periplasm), no gene assigned.
- Crotonobetaine [periplasm] + H+ [periplasm] ⇌ Crotonobetaine [cytosol] + H+ [cytosol]. Cronobetaine outward transport (H+ antiport), encoded by CCNA_01031.
- ATP [cytosol] + Copper [periplasm] + H2O [cytosol] → ADP [cytosol] + Copper [cytosol] + H+ [cytosol] + Phosphate [cytosol]. Copper transport via ABC system (periplasm) (EC 3.6.3.4), encoded by CCNA_02714.
- Hydrogen cyanide [periplasm] + H+ [periplasm] → Hydrogen cyanide [cytosol] + H+ [cytosol]. Cyanate transport via proton symport  periplasm, no gene assigned.
- D-Alanine [periplasm] + H+ [periplasm] → D-Alanine [cytosol] + H+ [cytosol]. D-alanine transport in via proton symport (periplasm), no gene assigned.
- Meso-2,6-Diaminoheptanedioate [periplasm] + ATP [cytosol] + H2O [cytosol] → Meso-2,6-Diaminoheptanedioate [cytosol] + ADP [cytosol] + H+ [cytosol] + Phosphate [cytosol]. M-diaminopimelic acid ABC transport (periplasm), encoded by CCNA_01508.
- 1-deoxy-D-xylulose [periplasm] + H+ [periplasm] → 1-deoxy-D-xylulose [cytosol] + H+ [cytosol]. 1-deoxy-d-xyluose transport, no gene assigned.
- ATP [cytosol] + Ethanesulfonate [periplasm] + H2O [cytosol] → ADP [cytosol] + Ethanesulfonate [cytosol] + H+ [cytosol] + Phosphate [cytosol]. Ethanesulfonate transport via ABC system (periplasm), encoded by CCNA_01907 or CCNA_01908 or CCNA_02717 or (CCNA_01907 and CCNA_02718).
- Ethanol [periplasm] ⇌ Ethanol [cytosol]. Ethanol reversible transport via diffusion (periplasm), spontaneous (no gene).
- ATP [cytosol] + CoA [cytosol] + H+ [periplasm] + Isobutyrate [periplasm] → AMP [cytosol] + H+ [cytosol] + Isobutyryl-CoA [cytosol] + Diphosphate [cytosol]. Fatty-acid--CoA ligase (isobutanoate transport via vectoral Co-A coupling), no gene assigned.
- 3-Methylbutanoic acid [periplasm] + ATP [cytosol] + CoA [cytosol] + H+ [periplasm] → AMP [cytosol] + H+ [cytosol] + Isovaleryl-CoA [cytosol] + Diphosphate [cytosol]. Fatty-acid--CoA ligase (isovalerate transport via vectoral Co-A coupling), no gene assigned.
- ATP [cytosol] + CoA [cytosol] + H+ [periplasm] + Pentanoate [periplasm] → AMP [cytosol] + H+ [cytosol] + Diphosphate [cytosol] + Pentanoyl-CoA [cytosol]. Fatty-acid--CoA ligase (pentanoate / valerate transport via vectoral Co-A coupling), no gene assigned.
- Iron (Fe3+) [periplasm] + GTP [cytosol] + H2O [cytosol] → Iron (Fe3+) [cytosol] + GDP [cytosol] + H+ [cytosol] + Phosphate [cytosol]. Iron (III) transport via ABC system (GTP) (periplasm), encoded by CCNA_01726.
- ATP [cytosol] + Enterochelin [cytosol] + H2O [cytosol] → ADP [cytosol] + Enterochelin [periplasm] + H+ [cytosol] + Phosphate [cytosol]. Enterochelin transport2 via ABC system periplasm, encoded by CCNA_01060.
- Enterochelin [cytosol] + H+ [periplasm] → Enterochelin [periplasm] + H+ [cytosol]. Enterochelin transport (secretion), encoded by CCNA_00408.
- Formate [cytosol] → Formate [periplasm]. Formate transport via diffusion (cytoplasm to periplasm), no gene assigned.
- D-Fructose [periplasm] + Phosphoenolpyruvate [cytosol] → D-Fructose 6-phosphate [cytosol] + Pyruvate [cytosol]. Fructose transport via PEP:Pyr PTS (f6p generating) (periplasm), encoded by CCNA_00892.
- D-Fructose [periplasm] + Phosphoenolpyruvate [cytosol] → D-Fructose 1-phosphate [cytosol] + Pyruvate [cytosol]. D-fructose transport via PEP:Pyr PTS (periplasm), encoded by CCNA_00457 or CCNA_00892.
- L-Fucose [periplasm] + H+ [periplasm] → L-Fucose [cytosol] + H+ [cytosol]. L-fucose transport via proton symport (periplasm), encoded by CCNA_01191.
- Fumarate [periplasm] ⇌ Fumarate [cytosol]. Fumarate transport via diffusion in (periplasm), no gene assigned.
- Fumarate [periplasm] + 2 H+ [periplasm] → Fumarate [cytosol] + 2 H+ [cytosol]. Fumarate transport via proton symport (2 H) (periplasm), encoded by CCNA_00664.
- ATP [cytosol] + Sn-Glycero-3-phosphocholine [periplasm] + H2O [cytosol] → ADP [cytosol] + Sn-Glycero-3-phosphocholine [cytosol] + H+ [cytosol] + Phosphate [cytosol]. Sn-glycerol-3-phosphocholine transport via ABC system (periplasm), no gene assigned.
- Galactitol [periplasm] + Phosphoenolpyruvate [cytosol] → Galactitol 1-phosphate [cytosol] + Pyruvate [cytosol]. Galactitol transport via PEP:Pyr PTS (periplasm), encoded by CCNA_00892.
- D-Galacturonate [periplasm] + H+ [periplasm] → D-Galacturonate [cytosol] + H+ [cytosol]. D-galacturonate transport via proton symport, reversible (periplasm), encoded by CCNA_01039 or CCNA_01576 or CCNA_02571 or (CCNA_01513 and CCNA_01514 and CCNA_01515).
- ATP [cytosol] + D-Galactose [periplasm] + H2O [cytosol] → ADP [cytosol] + D-Galactose [cytosol] + H+ [cytosol] + Phosphate [cytosol]. D-galactose transport via ABC system (periplasm) (EC 3.6.3.17), encoded by CCNA_00903.
- D-Glucosamine [periplasm] + Phosphoenolpyruvate [cytosol] → D-Glucosamine 6-phosphate [cytosol] + Pyruvate [cytosol]. D-glucosamine transport via PEP:Pyr PTS (periplasm), encoded by CCNA_00892.
- D-Glucuronate [periplasm] + H+ [periplasm] → D-Glucuronate [cytosol] + H+ [cytosol]. D-glucuronate transport via proton symport, reversible (periplasm), encoded by CCNA_01039 or CCNA_01576 or CCNA_02571 or (CCNA_01513 and CCNA_01514 and CCNA_01515).
- ATP [cytosol] + D-Glucose [periplasm] + H2O [cytosol] → ADP [cytosol] + D-Glucose [cytosol] + H+ [cytosol] + Phosphate [cytosol]. D-glucose transport via ABC system (periplasm) (EC 3.6.3.17), encoded by CCNA_00903.
- D-Glucose [periplasm] + Phosphoenolpyruvate [cytosol] → D-Glucose 6-phosphate [cytosol] + Pyruvate [cytosol]. D-glucose transport via PEP:Pyr PTS (periplasm), encoded by CCNA_00892.
- D-Glucose [periplasm] + H+ [periplasm] → D-Glucose [cytosol] + H+ [cytosol]. D-glucose transport in via proton symport (periplasm), encoded by CCNA_00857.
- ATP [cytosol] + L-Glutamine [periplasm] + H2O [cytosol] → ADP [cytosol] + L-Glutamine [cytosol] + H+ [cytosol] + Phosphate [cytosol]. L-glutamine transport via ABC system (periplasm) (EC 3.6.3.21), encoded by CCNA_01907.
- Glutarate [periplasm] + H+ [periplasm] → Glutarate [cytosol] + H+ [cytosol]. Glutarate reversible transport via symport  periplasm, encoded by CCNA_01071.
- L-Glutamate [periplasm] + H+ [periplasm] → L-Glutamate [cytosol] + H+ [cytosol]. L-glutamate transport via proton symport, reversible (periplasm), encoded by CCNA_01161.
- Glycerol [cytosol] ⇌ Glycerol [periplasm]. Glycerol transport via channel (periplasm), spontaneous (no gene).
- ATP [cytosol] + Reduced glutathione [cytosol] + H2O [cytosol] → ADP [cytosol] + Reduced glutathione [periplasm] + H+ [cytosol] + Phosphate [cytosol]. Glutathione export via ABC system (cytoplasm to periplasm), encoded by CCNA_00799 or (CCNA_00798 and CCNA_00799).
- Guanine [periplasm] + H+ [periplasm] → Guanine [cytosol] + H+ [cytosol]. Guanine transport in via proton symport (periplasm), encoded by CCNA_00186.
- Guanine [periplasm] ⇌ Guanine [cytosol]. Guanine transport via diffusion (periplasm), no gene assigned.
- Bicarbonate [periplasm] + Sodium [periplasm] → Bicarbonate [cytosol] + Sodium [cytosol]. Bicarbonate transport (Na/HCO3 cotransport periplasme), encoded by CCNA_03624.
- H2O [periplasm] ⇌ H2O [cytosol]. H2O transport via diffusion (periplasm), spontaneous (no gene).
- Hydrogen [periplasm] ⇌ Hydrogen [cytosol]. Hydrogen transport diffusion (periplasm), spontaneous (no gene).
- 3 Hydroxy 4 acetylthiobutanoic acid [periplasm] ⇌ 3 Hydroxy 4 acetylthiobutanoic acid [cytosol]. S 3 Hydroxyacetylthio acid transport diffusion C40   periplasm, no gene assigned.
- Mercury charged 2 [periplasm] → Mercury charged 2 [cytosol]. Mercury  Hg2  transport via diffusion  periplasm to cytoplasm, no gene assigned.
- ATP [cytosol] + H2O [cytosol] + Potassium [periplasm] → ADP [cytosol] + H+ [periplasm] + Potassium [cytosol] + Phosphate [cytosol]. H+/K+ gastric/non-gastric P-ATPase and ABC ATPase (periplasm) (EC 3.6.3.10, 3.6.3.12), encoded by CCNA_01663 and CCNA_01664.
- H+ [periplasm] + Hypoxanthine [periplasm] → H+ [cytosol] + Hypoxanthine [cytosol]. Hypoxanthine transport in via proton symport (periplasm), encoded by CCNA_00186.
- Hypoxanthine [periplasm] ⇌ Hypoxanthine [cytosol]. Hypoxanthine transport (periplasm), no gene assigned.
- H+ [periplasm] + Indole [periplasm] → H+ [cytosol] + Indole [cytosol]. Indole transport via proton symport, irreversible (periplasm), encoded by CCNA_00851 or (CCNA_00850 and CCNA_00851) or (CCNA_00851 and CCNA_01379) or (CCNA_00850 and CCNA_00851 and CCNA_01379).
- ATP [cytosol] + H2O [cytosol] + Isethionic acid [periplasm] → ADP [cytosol] + H+ [cytosol] + Isethionic acid [cytosol] + Phosphate [cytosol]. Isethionate transport via ABC system (periplasm), encoded by CCNA_01907 or CCNA_01908 or CCNA_02717 or (CCNA_01907 and CCNA_01908) or (CCNA_01907 and CCNA_02718) or (CCNA_01908 and CCNA_02717).
- L-alanine-D-glutamate [periplasm] + H+ [periplasm] → L-alanine-D-glutamate [cytosol] + H+ [cytosol]. L-alanyl-D-glutamate transport in via proton symport (periplasm), encoded by CCNA_03524.
- L-alanine-L-glutamate [periplasm] + H+ [periplasm] → L-alanine-L-glutamate [cytosol] + H+ [cytosol]. L-alanyl-L-glutamate transport in via proton symport (periplasm), encoded by CCNA_03524.
- L-Cysteate [periplasm] + ATP [cytosol] + H2O [cytosol] → L-Cysteate [cytosol] + ADP [cytosol] + H+ [cytosol] + Phosphate [cytosol]. L-cysteate transport via ABC system (periplasm), encoded by CCNA_02717.
- ATP [cytosol] + H2O [cytosol] + L-Leucine [periplasm] → ADP [cytosol] + H+ [cytosol] + L-Leucine [cytosol] + Phosphate [cytosol]. L-leucine transport via ABC system (periplasm), encoded by CCNA_01335.
- H+ [periplasm] + L-Lysine [cytosol] → H+ [cytosol] + L-Lysine [periplasm]. L-lysine transport out via proton antiport (cytoplasm to periplasm), encoded by CCNA_00029.
- 2 H+ [periplasm] + D-Malate [periplasm] → 2 H+ [cytosol] + D-Malate [cytosol]. D-Malate transport via proton symport (2 H) (periplasm), encoded by CCNA_00664.
- ATP [cytosol] + H2O [cytosol] + Maltotetraose [periplasm] → ADP [cytosol] + H+ [cytosol] + Maltotetraose [cytosol] + Phosphate [cytosol]. Maltotetraose transport via ABC system (periplasm) (EC 3.6.3), no gene assigned.
- Maltose [periplasm] + Phosphoenolpyruvate [cytosol] → Maltose 6'-phosphate [cytosol] + Pyruvate [cytosol]. Maltose transport via PEP:Pyr PTS (periplasm), encoded by CCNA_00892.
- 2 H+ [periplasm] + L-Malate [periplasm] → 2 H+ [cytosol] + L-Malate [cytosol]. Malate transport via proton symport (2 H) (periplasm), encoded by CCNA_00664.
- 2(alpha-D-Mannosyl)-D-glycerate [periplasm] + Phosphoenolpyruvate [cytosol] → 2(alpha-D-Mannosyl-6-phosphate)-D-glycerate [cytosol] + Pyruvate [cytosol]. 2-O-alpha-mannosyl-D-glycerate transport via PEP:Pyr PTS (periplasm), encoded by CCNA_00892.
- D-Mannose [periplasm] + Phosphoenolpyruvate [cytosol] → D-Mannose 6-phosphate [cytosol] + Pyruvate [cytosol]. D-mannose transport via PEP:Pyr PTS (periplasm), encoded by CCNA_00892.
- H+ [periplasm] + Melibiose [periplasm] → H+ [cytosol] + Melibiose [cytosol]. Melibiose transport in via symport (periplasm), encoded by CCNA_01822 or CCNA_03125.
- Methanol [periplasm] ⇌ Methanol [cytosol]. Methanol reversible transport via diffusion (periplasm), spontaneous (no gene).
- ATP [cytosol] + H2O [cytosol] + D-Methionine [periplasm] → ADP [cytosol] + H+ [cytosol] + D-Methionine [cytosol] + Phosphate [cytosol]. D-methionine transport via ABC system (periplasm), encoded by CCNA_02006 or CCNA_02299 or (CCNA_02747 and CCNA_02750 and CCNA_02751).
- D-Mannitol [periplasm] + Phosphoenolpyruvate [cytosol] → D-Mannitol 1-phosphate [cytosol] + Pyruvate [cytosol]. Mannitol transport via PEP:Pyr PTS (periplasm), encoded by CCNA_00892.
- ATP [cytosol] + H2O [cytosol] + Methanesulfonate [periplasm] → ADP [cytosol] + H+ [cytosol] + Methanesulfonate [cytosol] + Phosphate [cytosol]. Methanesulfonate transport via ABC system (periplasm), encoded by CCNA_01907 or CCNA_01908 or CCNA_02717 or (CCNA_01907 and CCNA_02718).